De Novo Triacylglycerol Biosynthesis TG(22:0/i-17:0/i-24:0) (SMP0036652, PW037554)

Organism: Homo sapiens
Category: Metabolic

Description:
A triglyceride (TG, triacylglycerol, TAG, or triacylglyceride) is an ester derived from glycerol and three fatty acids. Triglycerides are the main constituents of body fat in humans and other animals, as well as vegetable fat. They are also present in the blood to enable the bidirectional transference of adipose fat and blood glucose from the liver, and are a major component of human skin oils. (Wikipedia) De novo biosynthesis of triglycerides is also known as the phosphatidic acid pathway, and it is mainly associated with the liver and adipose tissue. All membrane-localized enzymes are coloured dark green in the image. First, dihydroxyacetone phosphate (or glycerone phosphate) from glycolysis is used by the cytosolic enzyme glycerol-3-phosphate dehydrogenase [NAD(+)] to synthesize sn-glycerol 3-phosphate. Second, the mitochondrial outer membrane enzyme glycerol-3-phosphate acyltransferase esterifies an acyl-group to the sn-1 position of sn-glycerol 3-phosphate to form 1-acyl-sn-glycerol 3-phosphate (lysophosphatidic acid or LPA). The next three steps are localized to the endoplasmic reticulum membrane. The enzyme 1-acyl-sn-glycerol-3-phosphate acyltransferase converts LPA into phosphatidic acid (1,2-diacyl-sn-glycerol 3-phosphate) by esterifying an acyl-group to the sn-2 position of the glycerol backbone. Next, magnesium-dependent phosphatidate phosphatase catalyzes the conversion of phosphatidic acid into diacylglycerol. Last, the enzyme diacylglycerol O-acyltransferase synthesizes triacylglycerol from diacylglycerol and a fatty acyl-CoA.

Proteins:
Glycerol-3-phosphate acyltransferase 1, mitochondrial (GPAM, Q9HCL2); Glycerol-3-phosphate dehydrogenase [NAD(+)], cytoplasmic (GPD1, P21695); 1-acyl-sn-glycerol-3-phosphate acyltransferase alpha (AGPAT1, Q99943); Diacylglycerol O-acyltransferase 1 (DGAT1, O75907); Phosphatidate phosphatase LPIN1 (LPIN1, Q14693)

Metabolites:
Coenzyme A; DG(22:0/i-17:0/0:0); Dihydroxyacetone phosphate; Docosanoyl-CoA; Glycerol 3-phosphate; Hydrogen Ion; Isoheptadecanoyl-CoA; Isotetracosanoyl-CoA; LPA(22:0/0:0); NAD; NADH; PA(22:0/i-17:0); Phosphate; TG(22:0/i-17:0/i-24:0); Water

Reactions and transport:
1. NADH + Dihydroxyacetone phosphate + Hydrogen Ion => NAD + Glycerol 3-phosphate; catalysed by Glycerol-3-phosphate dehydrogenase [NAD(+)], cytoplasmic (GPD1)
2. Docosanoyl-CoA + Glycerol 3-phosphate => Coenzyme A + LPA(22:0/0:0); catalysed by Glycerol-3-phosphate acyltransferase 1, mitochondrial (GPAM)
3. Isoheptadecanoyl-CoA + LPA(22:0/0:0) => Coenzyme A + PA(22:0/i-17:0); catalysed by 1-acyl-sn-glycerol-3-phosphate acyltransferase alpha (AGPAT1)
4. PA(22:0/i-17:0) + Water => DG(22:0/i-17:0/0:0) + Phosphate; catalysed by Phosphatidate phosphatase LPIN1 (LPIN1)
5. Isotetracosanoyl-CoA + DG(22:0/i-17:0/0:0) => Coenzyme A + TG(22:0/i-17:0/i-24:0); catalysed by Diacylglycerol O-acyltransferase 1 (DGAT1)

Linked pathways:
Glycolysis via Dihydroxyacetone phosphate

References:
PMID 18238778, PMID 21873652, PMID 16214399, PMID 8944226, PMID 24549054, PMID 7772607, PMID 14702039, PMID 17974005